One subsystem of Enterobacter-Hormaechei (paromita98/RECONSTRUCTION-OF-GENOME-SCALE-METABOLIC-MODEL), a genome-scale metabolic model of Enterobacter hormaechei: 8 reactions.

reaction | equation | compartment | EC | gene rule | PMID
dihydrophloroglucinol:NADP+ oxidoreductase | NADP + Dihydrophloroglucinol <=> H+ + NADPH + Phloroglucinol | cytosol | 1.3.1.57 | - | -
rxn07622 | H2O + Dihydrophloroglucinol => H+ + 3-Hydroxy-5-oxohexanoate | cytosol | 3.7.1.- | - | -
3-hydroxy-5-oxohexanoyl-CoA:acetate CoA-transferase | H+ + Acetyl-CoA + 3-Hydroxy-5-oxohexanoate <=> Acetate + 3-Hydroxy-5-oxohexanoyl-CoA | cytosol | 2.8.3.8 | - | -
Butanoyl-CoA:acetate CoA-transferase | Acetate + Butyryl-CoA <=> Acetyl-CoA + Butyrate | cytosol | 2.8.3.8 | - | -
Acetoacetyl-CoA:acetate CoA-transferase | Acetate + Acetoacetyl-CoA <=> Acetyl-CoA + Acetoacetate | cytosol | 2.8.3.8 | - | -
rxn07624 | CoA + 3-Hydroxy-5-oxohexanoyl-CoA <=> H+ + Acetyl-CoA + (S)-3-Hydroxybutyryl-CoA | cytosol | 2.3.1.- | - | -
Acetyl-CoA:hexanoate-CoA transferase | Acetyl-CoA + Hexanoate <=> Acetate + Hexanoyl-CoA | cytosol | 2.8.3.8 | - | -
Acyl-CoA:acetate CoA-transferase | Acetate + Acyl-CoA => H+ + Acetyl-CoA + Alkanate | cytosol | 2.8.3.8 | - | -

Subsystem: PHLOROGLUCINOL-DEG-PWY